One subsystem of AGORA2 Helicobacter pylori 8A3, a genome-scale metabolic model of Helicobacter pylori 8A3, version 2.01: 3 reactions and 4 genes.
Reactions are grouped by the subsystem they have in other AGORA2 strains.

- ATP + 1D-myo-inositol 1,4,5-trisphosphate(6-) -> ADP + H+ + 1D-myo-inositol 1,3,4,5-tetrakisphosphate(8-) in the cytoplasm. Inositol-1, 4, 5-Trisphosphate 3-Kinase, encoded by HP8A3_RS07150 or WP_000833970.1. MetaNetX MNXR101564.
- H2O + myo-inositol hexakisphosphate(12-) <-> myo-inositol 1,3,4,5,6-pentakisphosphate(10-) + phosphate in the cytoplasm. myo-Inositol-hexakisphosphate 6-phosphohydrolase, encoded by HP8A3_RS02625.
- ATP + 1-phosphatidyl-1D-myo-inositol 4-phosphate(3-) <-> ADP + H+ + phosphatidylinositol 4,5-bisphosphate in the cytoplasm. ATP:1-phosphatidyl-1D-myo-inositol-4-phosphate 5-phosphotransferase, encoded by WP_001216273.1.

Genes: HP8A3_RS07150, WP_000833970.1, HP8A3_RS02625, WP_001216273.1

Subsystem: Inositol phosphate metabolism